376_genome (pavan-kumar-s/community_modelling): L-lactaldehyde degradation (anaerobic)
Organism: an organism or community that the file does not name
4 reactions and 1 gene.

- NAD + 1,2-Ethanediol <-> H+ + NADH + Glycolaldehyde in the cytosol. 1,2-Ethanediol:NAD+ oxidoreductase (EC 1.1.1.77), encoded by NODE_1_1353937_1355085. KEGG R01781; MetaNetX MNXR107167.
- NAD + 1,2-Propanediol <-> H+ + NADH + L-Lactaldehyde in the cytosol. Propane-1,2-diol:NAD+ oxidoreductase (EC 1.1.1.77), encoded by NODE_1_1353937_1355085. KEGG R02257; MetaNetX MNXR107413.
- NAD + (2S)-propane-1,2-diol <-> H+ + NADH + L-Lactaldehyde in the cytosol. (S)-Propane-1,2-diol:NAD+ oxidoreductase (EC 1.1.1.77), encoded by NODE_1_1353937_1355085.
- NAD + (R)-1,2-Propanediol <-> H+ + NADH + D-Lactaldehyde in the cytosol. (R)-Propane-1,2-diol:NAD+ oxidoreductase (EC 1.1.1.77), encoded by NODE_1_1353937_1355085. KEGG R03080; MetaNetX MNXR95713.